A KEGG organism pathway
Organism: Sinorhizobium chiapasense (Prokaryotes > Bacteria > Alphaproteobacteria > Sinorhizobium)
The steps and any description are KEGG's general ones. This genome's genes are matched to them by orthology.

Reaction sequence 1
Step 1: Acetyl-[acyl-carrier protein] + Malonyl-[acyl-carrier protein] => Acetoacetyl-[acp]. Acetyl-[acyl-carrier protein] + Malonyl-[acyl-carrier protein] <=> Acetoacetyl-[acp] + CO2 + Acyl-carrier protein (R04355, EC 2.3.1.179, 2.3.1.41). Catalysed by 3-oxoacyl-[acyl-carrier-protein] synthase I: fabB (RB548_19900); 3-oxoacyl-[acyl-carrier-protein] synthase II: fabF (RB548_04855), RB548_07535, RB548_08980, RB548_08985, fabF (RB548_09800).
Step 2: Acetoacetyl-[acp] => (3R)-3-Hydroxybutanoyl-[acyl-carrier protein]. (3R)-3-Hydroxybutanoyl-[acyl-carrier protein] + NADP+ <=> Acetoacetyl-[acp] + NADPH + H+ (R04533, EC 1.1.1.100). Catalysed by 3-oxoacyl-[acyl-carrier protein] reductase: fabG (RB548_04845), RB548_12450, RB548_16040, RB548_17135, RB548_20575, RB548_31515.
Step 3: (3R)-3-Hydroxybutanoyl-[acyl-carrier protein] => But-2-enoyl-[acyl-carrier protein]. (3R)-3-Hydroxybutanoyl-[acyl-carrier protein] <=> But-2-enoyl-[acyl-carrier protein] + H2O (R04428, EC 4.2.1.59). Catalysed by 3-hydroxyacyl-[acyl-carrier protein] dehydratase / trans-2-decenoyl-[acyl-carrier protein] isomerase: fabA (RB548_19905); 3-hydroxyacyl-[acyl-carrier-protein] dehydratase: fabZ (RB548_06715), RB548_08990.
Step 4: But-2-enoyl-[acyl-carrier protein] => Butyryl-[acp]. Butyryl-[acp] + NAD+ <=> But-2-enoyl-[acyl-carrier protein] + NADH + H+ (R04429, EC 1.3.1.9). Catalysed by enoyl-[acyl-carrier protein] reductase I: fabI (RB548_03180), fabI (RB548_19895), fabI (RB548_28895). Alternatively: Butyryl-[acp] + NADP+ <=> But-2-enoyl-[acyl-carrier protein] + NADPH + H+ (R04430, EC 1.3.1.10). Catalysed by enoyl-[acyl-carrier protein] reductase I: fabI.
Step 5: Butyryl-[acp] + Malonyl-[acyl-carrier protein] => 3-Oxohexanoyl-[acp]. Butyryl-[acp] + Malonyl-[acyl-carrier protein] <=> 3-Oxohexanoyl-[acp] + CO2 + Acyl-carrier protein (R04952, EC 2.3.1.179, 2.3.1.41). Catalysed by 3-oxoacyl-[acyl-carrier-protein] synthase I: fabB; 3-oxoacyl-[acyl-carrier-protein] synthase II: fabF, RB548_07535, RB548_08980, RB548_08985.
Step 6: 3-Oxohexanoyl-[acp] => (3R)-3-Hydroxyhexanoyl-[acyl-carrier protein]. (3R)-3-Hydroxyhexanoyl-[acyl-carrier protein] + NADP+ <=> 3-Oxohexanoyl-[acp] + NADPH + H+ (R04953, EC 1.1.1.100). Catalysed by 3-oxoacyl-[acyl-carrier protein] reductase: fabG, RB548_12450, RB548_16040, RB548_17135, RB548_20575, RB548_31515.
Step 7: (3R)-3-Hydroxyhexanoyl-[acyl-carrier protein] => trans-Hex-2-enoyl-[acp]. (3R)-3-Hydroxyhexanoyl-[acyl-carrier protein] <=> trans-Hex-2-enoyl-[acp] + H2O (R04954, EC 4.2.1.59). Catalysed by 3-hydroxyacyl-[acyl-carrier protein] dehydratase / trans-2-decenoyl-[acyl-carrier protein] isomerase: fabA; 3-hydroxyacyl-[acyl-carrier-protein] dehydratase: fabZ, RB548_08990.
Step 8: trans-Hex-2-enoyl-[acp] => Hexanoyl-[acp]. Hexanoyl-[acp] + NAD+ <=> trans-Hex-2-enoyl-[acp] + NADH + H+ (R04955, EC 1.3.1.9). Catalysed by enoyl-[acyl-carrier protein] reductase I: fabI. Alternatively: Hexanoyl-[acp] + NADP+ <=> trans-Hex-2-enoyl-[acp] + NADPH + H+ (R04956, EC 1.3.1.10). Catalysed by enoyl-[acyl-carrier protein] reductase I: fabI.
Step 9: Hexanoyl-[acp] + Malonyl-[acyl-carrier protein] => 3-Oxooctanoyl-[acp]. Hexanoyl-[acp] + Malonyl-[acyl-carrier protein] <=> 3-Oxooctanoyl-[acp] + CO2 + Acyl-carrier protein (R04957, EC 2.3.1.179, 2.3.1.41). Catalysed by 3-oxoacyl-[acyl-carrier-protein] synthase I: fabB; 3-oxoacyl-[acyl-carrier-protein] synthase II: fabF, RB548_07535, RB548_08980, RB548_08985.
Step 10: 3-Oxooctanoyl-[acp] => (3R)-3-Hydroxyoctanoyl-[acyl-carrier protein]. (3R)-3-Hydroxyoctanoyl-[acyl-carrier protein] + NADP+ <=> 3-Oxooctanoyl-[acp] + NADPH + H+ (R04536, EC 1.1.1.100). Catalysed by 3-oxoacyl-[acyl-carrier protein] reductase: fabG, RB548_12450, RB548_16040, RB548_17135, RB548_20575, RB548_31515.
Step 11: (3R)-3-Hydroxyoctanoyl-[acyl-carrier protein] => trans-Oct-2-enoyl-[acp]. (3R)-3-Hydroxyoctanoyl-[acyl-carrier protein] <=> trans-Oct-2-enoyl-[acp] + H2O (R04537, EC 4.2.1.59). Catalysed by 3-hydroxyacyl-[acyl-carrier protein] dehydratase / trans-2-decenoyl-[acyl-carrier protein] isomerase: fabA; 3-hydroxyacyl-[acyl-carrier-protein] dehydratase: fabZ, RB548_08990.
Step 12: trans-Oct-2-enoyl-[acp] => Octanoyl-[acp]. Octanoyl-[acp] + NAD+ <=> trans-Oct-2-enoyl-[acp] + NADH + H+ (R04958, EC 1.3.1.9). Catalysed by enoyl-[acyl-carrier protein] reductase I: fabI. Alternatively: Octanoyl-[acp] + NADP+ <=> trans-Oct-2-enoyl-[acp] + NADPH + H+ (R04959, EC 1.3.1.10). Catalysed by enoyl-[acyl-carrier protein] reductase I: fabI.
Step 13: Octanoyl-[acp] + Malonyl-[acyl-carrier protein] => 3-Oxodecanoyl-[acp]. Octanoyl-[acp] + Malonyl-[acyl-carrier protein] <=> 3-Oxodecanoyl-[acp] + CO2 + Acyl-carrier protein (R04960, EC 2.3.1.179, 2.3.1.41). Catalysed by 3-oxoacyl-[acyl-carrier-protein] synthase I: fabB; 3-oxoacyl-[acyl-carrier-protein] synthase II: fabF, RB548_07535, RB548_08980, RB548_08985.
Step 14: 3-Oxodecanoyl-[acp] => (3R)-3-Hydroxydecanoyl-[acyl-carrier protein]. (3R)-3-Hydroxydecanoyl-[acyl-carrier protein] + NADP+ <=> 3-Oxodecanoyl-[acp] + NADPH (R04534, EC 1.1.1.100). Catalysed by 3-oxoacyl-[acyl-carrier protein] reductase: fabG, RB548_12450, RB548_16040, RB548_17135, RB548_20575, RB548_31515.
Step 15: (3R)-3-Hydroxydecanoyl-[acyl-carrier protein] => trans-Dec-2-enoyl-[acp]. (3R)-3-Hydroxydecanoyl-[acyl-carrier protein] <=> trans-Dec-2-enoyl-[acp] + H2O (R04535, EC 4.2.1.59). Catalysed by 3-hydroxyacyl-[acyl-carrier protein] dehydratase / trans-2-decenoyl-[acyl-carrier protein] isomerase: fabA; 3-hydroxyacyl-[acyl-carrier-protein] dehydratase: fabZ, RB548_08990.
Step 16: trans-Dec-2-enoyl-[acp] => Decanoyl-[acp]. Decanoyl-[acp] + NAD+ <=> trans-Dec-2-enoyl-[acp] + NADH + H+ (R04961, EC 1.3.1.9). Catalysed by enoyl-[acyl-carrier protein] reductase I: fabI. Alternatively: Decanoyl-[acp] + NADP+ <=> trans-Dec-2-enoyl-[acp] + NADPH + H+ (R04962, EC 1.3.1.10). Catalysed by enoyl-[acyl-carrier protein] reductase I: fabI.
Step 17: Decanoyl-[acp] + Malonyl-[acyl-carrier protein] => 3-Oxododecanoyl-[acp]. Decanoyl-[acp] + Malonyl-[acyl-carrier protein] <=> 3-Oxododecanoyl-[acp] + CO2 + Acyl-carrier protein (R04963, EC 2.3.1.179, 2.3.1.41). Catalysed by 3-oxoacyl-[acyl-carrier-protein] synthase I: fabB; 3-oxoacyl-[acyl-carrier-protein] synthase II: fabF, RB548_07535, RB548_08980, RB548_08985.
Step 18: 3-Oxododecanoyl-[acp] => (3R)-3-Hydroxydodecanoyl-[acyl-carrier protein]. (3R)-3-Hydroxydodecanoyl-[acyl-carrier protein] + NADP+ <=> 3-Oxododecanoyl-[acp] + NADPH + H+ (R04964, EC 1.1.1.100). Catalysed by 3-oxoacyl-[acyl-carrier protein] reductase: fabG, RB548_12450, RB548_16040, RB548_17135, RB548_20575, RB548_31515.
Step 19: (3R)-3-Hydroxydodecanoyl-[acyl-carrier protein] => trans-Dodec-2-enoyl-[acp]. (3R)-3-Hydroxydodecanoyl-[acyl-carrier protein] <=> trans-Dodec-2-enoyl-[acp] + H2O (R04965, EC 4.2.1.59). Catalysed by 3-hydroxyacyl-[acyl-carrier protein] dehydratase / trans-2-decenoyl-[acyl-carrier protein] isomerase: fabA; 3-hydroxyacyl-[acyl-carrier-protein] dehydratase: fabZ, RB548_08990.
Step 20: trans-Dodec-2-enoyl-[acp] => Dodecanoyl-[acyl-carrier protein]. Dodecanoyl-[acyl-carrier protein] + NAD+ <=> trans-Dodec-2-enoyl-[acp] + NADH + H+ (R04724, EC 1.3.1.9). Catalysed by enoyl-[acyl-carrier protein] reductase I: fabI. Alternatively: Dodecanoyl-[acyl-carrier protein] + NADP+ <=> trans-Dodec-2-enoyl-[acp] + NADPH + H+ (R04725, EC 1.3.1.10). Catalysed by enoyl-[acyl-carrier protein] reductase I: fabI.
Step 21: Dodecanoyl-[acyl-carrier protein] + Malonyl-[acyl-carrier protein] => 3-Oxotetradecanoyl-[acp]. Dodecanoyl-[acyl-carrier protein] + Malonyl-[acyl-carrier protein] <=> 3-Oxotetradecanoyl-[acp] + CO2 + Acyl-carrier protein (R04726, EC 2.3.1.179, 2.3.1.41). Catalysed by 3-oxoacyl-[acyl-carrier-protein] synthase I: fabB; 3-oxoacyl-[acyl-carrier-protein] synthase II: fabF, RB548_07535, RB548_08980, RB548_08985.
Step 22: 3-Oxotetradecanoyl-[acp] => (3R)-3-Hydroxytetradecanoyl-[acyl-carrier protein]. (3R)-3-Hydroxytetradecanoyl-[acyl-carrier protein] + NADP+ <=> 3-Oxotetradecanoyl-[acp] + NADPH + H+ (R04566, EC 1.1.1.100). Catalysed by 3-oxoacyl-[acyl-carrier protein] reductase: fabG, RB548_12450, RB548_16040, RB548_17135, RB548_20575, RB548_31515.
Step 23: (3R)-3-Hydroxytetradecanoyl-[acyl-carrier protein] => trans-Tetradec-2-enoyl-[acp]. (3R)-3-Hydroxytetradecanoyl-[acyl-carrier protein] <=> trans-Tetradec-2-enoyl-[acp] + H2O (R04568, EC 4.2.1.59). Catalysed by 3-hydroxyacyl-[acyl-carrier protein] dehydratase / trans-2-decenoyl-[acyl-carrier protein] isomerase: fabA; 3-hydroxyacyl-[acyl-carrier-protein] dehydratase: fabZ, RB548_08990.
Step 24: trans-Tetradec-2-enoyl-[acp] => Tetradecanoyl-[acp]. Tetradecanoyl-[acp] + NAD+ <=> trans-Tetradec-2-enoyl-[acp] + NADH + H+ (R04966, EC 1.3.1.9). Catalysed by enoyl-[acyl-carrier protein] reductase I: fabI. Alternatively: Tetradecanoyl-[acp] + NADP+ <=> trans-Tetradec-2-enoyl-[acp] + NADPH + H+ (R04967, EC 1.3.1.10). Catalysed by enoyl-[acyl-carrier protein] reductase I: fabI.
Step 25: Tetradecanoyl-[acp] + Malonyl-[acyl-carrier protein] => 3-Oxohexadecanoyl-[acp]. Tetradecanoyl-[acp] + Malonyl-[acyl-carrier protein] <=> 3-Oxohexadecanoyl-[acp] + CO2 + Acyl-carrier protein (R04968, EC 2.3.1.179, 2.3.1.41). Catalysed by 3-oxoacyl-[acyl-carrier-protein] synthase I: fabB; 3-oxoacyl-[acyl-carrier-protein] synthase II: fabF, RB548_07535, RB548_08980, RB548_08985.
Step 26: 3-Oxohexadecanoyl-[acp] => (3R)-3-Hydroxypalmitoyl-[acyl-carrier protein]. (3R)-3-Hydroxypalmitoyl-[acyl-carrier protein] + NADP+ <=> 3-Oxohexadecanoyl-[acp] + NADPH + H+ (R04543, EC 1.1.1.100). Catalysed by 3-oxoacyl-[acyl-carrier protein] reductase: fabG, RB548_12450, RB548_16040, RB548_17135, RB548_20575, RB548_31515.
Step 27: (3R)-3-Hydroxypalmitoyl-[acyl-carrier protein] => trans-Hexadec-2-enoyl-[acp]. (3R)-3-Hydroxypalmitoyl-[acyl-carrier protein] <=> trans-Hexadec-2-enoyl-[acp] + H2O (R04544, EC 4.2.1.59). Catalysed by 3-hydroxyacyl-[acyl-carrier protein] dehydratase / trans-2-decenoyl-[acyl-carrier protein] isomerase: fabA; 3-hydroxyacyl-[acyl-carrier-protein] dehydratase: fabZ, RB548_08990.
Step 28: trans-Hexadec-2-enoyl-[acp] => Hexadecanoyl-[acp]. Hexadecanoyl-[acp] + NAD+ <=> trans-Hexadec-2-enoyl-[acp] + NADH + H+ (R04969, EC 1.3.1.9). Catalysed by enoyl-[acyl-carrier protein] reductase I: fabI. Alternatively: Hexadecanoyl-[acp] + NADP+ <=> trans-Hexadec-2-enoyl-[acp] + NADPH + H+ (R04970, EC 1.3.1.10). Catalysed by enoyl-[acyl-carrier protein] reductase I: fabI.

Reaction sequence 2 (genes listed for only part of it)
Step 1: Acetyl-CoA => Malonyl-CoA. ATP + Acetyl-CoA + HCO3- <=> ADP + Orthophosphate + Malonyl-CoA (R00742, EC 6.4.1.2). Catalysed by acetyl-CoA carboxylase, biotin carboxylase subunit: accC (RB548_05780); acetyl-CoA carboxylase carboxyl transferase subunit alpha: RB548_15145; acetyl-CoA carboxylase carboxyl transferase subunit beta: accD (RB548_18610); acetyl-CoA carboxylase biotin carboxyl carrier protein: accB (RB548_05785).
Step 2: Malonyl-CoA => Malonyl-[acyl-carrier protein]. Malonyl-CoA + Acyl-carrier protein <=> CoA + Malonyl-[acyl-carrier protein] (R01626, EC 2.3.1.39). Catalysed by [acyl-carrier-protein] S-malonyltransferase: fabD (RB548_04840).
Step 3: From the substrate of step 1: Acetyl-CoA => Acetyl-[acyl-carrier protein]. Reaction R01624. No gene is listed for this step.
Step 4: Acetyl-[acyl-carrier protein] + Malonyl-[acyl-carrier protein] => Acetoacetyl-[acp]. Reaction R04355 (fabB, fabF, RB548_07535, RB548_08980, RB548_08985), as in step 1 of reaction sequence 1.
Alternative to steps 3-4: Acetyl-CoA + Malonyl-[acyl-carrier protein] => Acetoacetyl-[acp]. Acetyl-CoA + Malonyl-[acyl-carrier protein] <=> Acetoacetyl-[acp] + CoA + CO2 (R10707, EC 2.3.1.180). Catalysed by 3-oxoacyl-[acyl-carrier-protein] synthase III: RB548_05250, RB548_23555.

Reaction sequence 3 (genes listed for only part of it)
Step 1: Palmitoyl-CoA => trans-Hexadec-2-enoyl-CoA. Palmitoyl-CoA + FAD <=> trans-Hexadec-2-enoyl-CoA + FADH2 (R01279, EC 1.3.8.7). Catalysed by acyl-CoA dehydrogenase: RB548_12860.
Step 2: trans-Hexadec-2-enoyl-CoA <=> (S)-3-Hydroxyhexadecanoyl-CoA. (S)-3-Hydroxyhexadecanoyl-CoA <=> trans-Hexadec-2-enoyl-CoA + H2O (R04738, EC 4.2.1.17). Catalysed by enoyl-CoA hydratase: RB548_20605; 3-hydroxyacyl-CoA dehydrogenase / enoyl-CoA hydratase / 3-hydroxybutyryl-CoA epimerase: RB548_00835.
Step 3: (S)-3-Hydroxyhexadecanoyl-CoA <=> 3-Oxopalmitoyl-CoA. (S)-3-Hydroxyhexadecanoyl-CoA + NAD+ <=> 3-Oxopalmitoyl-CoA + NADH + H+ (R04737, EC 1.1.1.35). Catalysed by 3-hydroxyacyl-CoA dehydrogenase / enoyl-CoA hydratase / 3-hydroxybutyryl-CoA epimerase: RB548_00835.
Step 4: 3-Oxopalmitoyl-CoA <=> Tetradecanoyl-CoA + Acetyl-CoA. Reaction R03991. No gene is listed for this step.
Step 5: Tetradecanoyl-CoA => trans-Tetradec-2-enoyl-CoA. Tetradecanoyl-CoA + FAD <=> trans-Tetradec-2-enoyl-CoA + FADH2 (R03990, EC 1.3.8.7). Catalysed by acyl-CoA dehydrogenase: RB548_12860.
Step 6: trans-Tetradec-2-enoyl-CoA <=> (S)-3-Hydroxytetradecanoyl-CoA. (S)-3-Hydroxytetradecanoyl-CoA <=> trans-Tetradec-2-enoyl-CoA + H2O (R04740, EC 4.2.1.17). Catalysed by enoyl-CoA hydratase: RB548_20605; 3-hydroxyacyl-CoA dehydrogenase / enoyl-CoA hydratase / 3-hydroxybutyryl-CoA epimerase: RB548_00835.
Step 7: (S)-3-Hydroxytetradecanoyl-CoA <=> 3-Oxotetradecanoyl-CoA. (S)-3-Hydroxytetradecanoyl-CoA + NAD+ <=> 3-Oxotetradecanoyl-CoA + NADH (R04739, EC 1.1.1.35). Catalysed by 3-hydroxyacyl-CoA dehydrogenase / enoyl-CoA hydratase / 3-hydroxybutyryl-CoA epimerase: RB548_00835.
Step 8: 3-Oxotetradecanoyl-CoA <=> Lauroyl-CoA + Acetyl-CoA. Reaction R03858. No gene is listed for this step.
Step 9: Lauroyl-CoA => 2-trans-Dodecenoyl-CoA. Lauroyl-CoA + FAD <=> 2-trans-Dodecenoyl-CoA + FADH2 (R03857, EC 1.3.8.7). Catalysed by acyl-CoA dehydrogenase: RB548_12860.
Step 10: 2-trans-Dodecenoyl-CoA <=> (S)-3-Hydroxydodecanoyl-CoA. (S)-3-Hydroxydodecanoyl-CoA <=> 2-trans-Dodecenoyl-CoA + H2O (R04170, EC 4.2.1.17). Catalysed by enoyl-CoA hydratase: RB548_20605; 3-hydroxyacyl-CoA dehydrogenase / enoyl-CoA hydratase / 3-hydroxybutyryl-CoA epimerase: RB548_00835.
Step 11: (S)-3-Hydroxydodecanoyl-CoA <=> 3-Oxododecanoyl-CoA. (S)-3-Hydroxydodecanoyl-CoA + NAD+ <=> 3-Oxododecanoyl-CoA + NADH + H+ (R04741, EC 1.1.1.35). Catalysed by 3-hydroxyacyl-CoA dehydrogenase / enoyl-CoA hydratase / 3-hydroxybutyryl-CoA epimerase: RB548_00835.
Step 12: 3-Oxododecanoyl-CoA <=> Decanoyl-CoA + Acetyl-CoA. Reaction R04742. No gene is listed for this step.
Step 13: Decanoyl-CoA => trans-Dec-2-enoyl-CoA. Decanoyl-CoA + FAD <=> trans-Dec-2-enoyl-CoA + FADH2 (R04754, EC 1.3.8.7). Catalysed by acyl-CoA dehydrogenase: RB548_12860.
Step 14: trans-Dec-2-enoyl-CoA <=> (S)-Hydroxydecanoyl-CoA. (S)-Hydroxydecanoyl-CoA <=> trans-Dec-2-enoyl-CoA + H2O (R04744, EC 4.2.1.17). Catalysed by enoyl-CoA hydratase: RB548_20605; 3-hydroxyacyl-CoA dehydrogenase / enoyl-CoA hydratase / 3-hydroxybutyryl-CoA epimerase: RB548_00835.
Step 15: (S)-Hydroxydecanoyl-CoA <=> 3-Oxodecanoyl-CoA. Reaction R04743. No gene is listed for this step.
Step 16: 3-Oxodecanoyl-CoA <=> Octanoyl-CoA + Acetyl-CoA. Reaction R03778. No gene is listed for this step.
Step 17: Octanoyl-CoA => trans-Oct-2-enoyl-CoA. Octanoyl-CoA + FAD <=> trans-Oct-2-enoyl-CoA + FADH2 (R03777, EC 1.3.8.7). Catalysed by acyl-CoA dehydrogenase: RB548_12860.
Step 18: trans-Oct-2-enoyl-CoA <=> (S)-3-Hydroxyoctanoyl-CoA. (S)-3-Hydroxyoctanoyl-CoA <=> trans-Oct-2-enoyl-CoA + H2O (R04746, EC 4.2.1.17). Catalysed by enoyl-CoA hydratase: RB548_20605; 3-hydroxyacyl-CoA dehydrogenase / enoyl-CoA hydratase / 3-hydroxybutyryl-CoA epimerase: RB548_00835.
Step 19: (S)-3-Hydroxyoctanoyl-CoA <=> 3-Oxooctanoyl-CoA. (S)-3-Hydroxyoctanoyl-CoA + NAD+ <=> 3-Oxooctanoyl-CoA + NADH + H+ (R04745, EC 1.1.1.35). Catalysed by 3-hydroxyacyl-CoA dehydrogenase / enoyl-CoA hydratase / 3-hydroxybutyryl-CoA epimerase: RB548_00835.
Step 20: 3-Oxooctanoyl-CoA <=> Hexanoyl-CoA + Acetyl-CoA. Reaction R04747. No gene is listed for this step.
Step 21: Hexanoyl-CoA => trans-Hex-2-enoyl-CoA. Hexanoyl-CoA + FAD <=> trans-Hex-2-enoyl-CoA + FADH2 (R04751, EC 1.3.8.1, 1.3.8.7). Catalysed by butyryl-CoA dehydrogenase: RB548_22785; acyl-CoA dehydrogenase: RB548_12860.
Step 22: trans-Hex-2-enoyl-CoA <=> (S)-Hydroxyhexanoyl-CoA. (S)-Hydroxyhexanoyl-CoA <=> trans-Hex-2-enoyl-CoA + H2O (R04749, EC 4.2.1.17). Catalysed by enoyl-CoA hydratase: RB548_20605; 3-hydroxyacyl-CoA dehydrogenase / enoyl-CoA hydratase / 3-hydroxybutyryl-CoA epimerase: RB548_00835.
Step 23: (S)-Hydroxyhexanoyl-CoA <=> 3-Oxohexanoyl-CoA. (S)-Hydroxyhexanoyl-CoA + NAD+ <=> 3-Oxohexanoyl-CoA + NADH + H+ (R04748, EC 1.1.1.35). Catalysed by 3-hydroxyacyl-CoA dehydrogenase / enoyl-CoA hydratase / 3-hydroxybutyryl-CoA epimerase: RB548_00835.
Step 24: 3-Oxohexanoyl-CoA <=> Butanoyl-CoA + Acetyl-CoA. Acetyl-CoA + Butanoyl-CoA <=> CoA + 3-Oxohexanoyl-CoA (R01177, EC 2.3.1.9). Catalysed by acetyl-CoA C-acetyltransferase: RB548_00840, RB548_03115, RB548_16440, RB548_18075, RB548_23775.
Step 25: Butanoyl-CoA <=> Crotonoyl-CoA. Butanoyl-CoA + FAD <=> FADH2 + Crotonoyl-CoA (R01175, EC 1.3.8.1, 1.3.8.7). Catalysed by butyryl-CoA dehydrogenase: RB548_22785; acyl-CoA dehydrogenase: RB548_12860.
Step 26: Crotonoyl-CoA <=> (S)-3-Hydroxybutanoyl-CoA. (S)-3-Hydroxybutanoyl-CoA <=> Crotonoyl-CoA + H2O (R03026, EC 4.2.1.17). Catalysed by enoyl-CoA hydratase: RB548_20605; 3-hydroxyacyl-CoA dehydrogenase / enoyl-CoA hydratase / 3-hydroxybutyryl-CoA epimerase: RB548_00835.
Step 27: (S)-3-Hydroxybutanoyl-CoA <=> Acetoacetyl-CoA. (S)-3-Hydroxybutanoyl-CoA + NAD+ <=> Acetoacetyl-CoA + NADH + H+ (R01975, EC 1.1.1.35). Catalysed by 3-hydroxyacyl-CoA dehydrogenase / enoyl-CoA hydratase / 3-hydroxybutyryl-CoA epimerase: RB548_00835.
Step 28: Acetoacetyl-CoA <=> Acetyl-CoA. 2 Acetyl-CoA <=> CoA + Acetoacetyl-CoA (R00238, EC 2.3.1.9). Catalysed by acetyl-CoA C-acetyltransferase: RB548_00840, RB548_03115, RB548_16440, RB548_18075, RB548_23775.

Further reactions
Hexadecanoic acid => Palmitoyl-CoA. ATP + Hexadecanoic acid + CoA <=> AMP + Palmitoyl-CoA + Diphosphate (R01280, EC 6.2.1.3). Catalysed by long-chain-fatty-acid---CoA ligase: RB548_00620.
Hexadecanoyl-[acp] => 3-Oxostearoyl-[acp]. Hexadecanoyl-[acp] + Malonyl-[acyl-carrier protein] <=> 3-Oxostearoyl-[acp] + Acyl-carrier protein + CO2 (R07762, EC 2.3.1.179, 2.3.1.41). Catalysed by 3-oxoacyl-[acyl-carrier-protein] synthase I: fabB; 3-oxoacyl-[acyl-carrier-protein] synthase II: fabF, RB548_07535, RB548_08980, RB548_08985.
3-Oxostearoyl-[acp] => (3R)-3-Hydroxyoctadecanoyl-[acyl-carrier protein]. 3-Oxostearoyl-[acp] + NADPH + H+ <=> (3R)-3-Hydroxyoctadecanoyl-[acyl-carrier protein] + NADP+ (R07763, EC 1.1.1.100). Catalysed by 3-oxoacyl-[acyl-carrier protein] reductase: fabG, RB548_12450, RB548_16040, RB548_17135, RB548_20575, RB548_31515.
(3R)-3-Hydroxyoctadecanoyl-[acyl-carrier protein] => (2E)-Octadecenoyl-[acp]. (3R)-3-Hydroxyoctadecanoyl-[acyl-carrier protein] <=> (2E)-Octadecenoyl-[acp] + H2O (R07764, EC 2.3.1.-, 4.2.1.-). Catalysed by 3-hydroxyacyl-[acyl-carrier-protein] dehydratase: fabZ, RB548_08990.
(2E)-Octadecenoyl-[acp] => Octadecanoyl-[acyl-carrier protein]. (2E)-Octadecenoyl-[acp] + NADH + H+ <=> Octadecanoyl-[acyl-carrier protein] + NAD+ (R07765, EC 1.3.1.9). Catalysed by enoyl-[acyl-carrier protein] reductase I: fabI.

Name of this pathway: Fatty acid metabolism - Sinorhizobium chiapasense
KEGG pathway schp01212
Class: Pathway map

Modules complete in this genome
beta-Oxidation, acyl-CoA synthesis (M00086)
Fatty acid biosynthesis, initiation (M00082)
Fatty acid biosynthesis, elongation (M00083)
